A KEGG organism pathway
Organism: Streptococcus mutans UA159-FR (Prokaryotes > Bacteria > Bacilli > Streptococcus)
Projected from a reference pathway through KEGG orthologs, so not all of it need apply to this organism.

Reactions:
* Succinate semialdehyde => Succinate. Succinate semialdehyde + NAD+ + H2O <=> Succinate + NADH + H+ (R00713, EC 1.2.1.16). Catalysed by succinate-semialdehyde dehydrogenase / glutarate-semialdehyde dehydrogenase: gabD (SMUFR_1845).
* Succinate semialdehyde => Succinate. Succinate semialdehyde + NADP+ + H2O <=> Succinate + NADPH + H+ (R00714, EC 1.2.1.16, 1.2.1.79). Catalysed by succinate-semialdehyde dehydrogenase / glutarate-semialdehyde dehydrogenase: gabD.
* L-Glutamate <=> Ammonia + 2-Oxoglutarate. L-Glutamate + NADP+ + H2O <=> 2-Oxoglutarate + Ammonia + NADPH + H+ (R00248, EC 1.4.1.13, 1.4.1.4). Catalysed by glutamate dehydrogenase (NADP+): gdhA (SMUFR_0794); glutamate synthase (NADPH) large chain: gltB (SMUFR_0311); glutamate synthase (NADPH) small chain: gltD (SMUFR_0312).
* L-Glutamine + 2-Oxoglutarate => L-Glutamate. 2 L-Glutamate + NADP+ <=> L-Glutamine + 2-Oxoglutarate + NADPH + H+ (R00114, EC 1.4.1.13). Catalysed by glutamate synthase (NADPH) large chain: gltB; glutamate synthase (NADPH) small chain: gltD.
* L-Glutamate => L-Glutamine. ATP + L-Glutamate + Ammonia <=> ADP + Orthophosphate + L-Glutamine (R00253, EC 6.3.1.2). Catalysed by glutamine synthetase: glnA (SMUFR_0310).
* L-Glutamine => Ammonia + L-Glutamate. L-Glutamine + H2O <=> L-Glutamate + Ammonia (R00256, EC 6.3.5.5). Catalysed by carbamoyl-phosphate synthase large subunit: carB (SMUFR_0749); carbamoyl-phosphate synthase small subunit: carA (SMUFR_0748).
* L-Glutamine => Carbamoyl phosphate. 2 ATP + L-Glutamine + HCO3- + H2O <=> 2 ADP + Orthophosphate + L-Glutamate + Carbamoyl phosphate (R00575, EC 6.3.5.5). Catalysed by carbamoyl-phosphate synthase large subunit: carB; carbamoyl-phosphate synthase small subunit: carA.
* 2-Oxoglutaramate => 2-Oxoglutarate. 2-Oxoglutaramate + H2O <=> 2-Oxoglutarate + Ammonia (R00269, EC 3.5.1.3). Catalysed by omega-amidase: mtnU (SMUFR_1679).
* L-Glutamine => D-Glucosamine 6-phosphate. L-Glutamine + D-Fructose 6-phosphate <=> L-Glutamate + D-Glucosamine 6-phosphate (R00768, EC 2.6.1.16). Catalysed by glutamine---fructose-6-phosphate transaminase (isomerizing): SMUFR_1039.
* L-Glutamine => 5-Phosphoribosylamine. 5-Phosphoribosylamine + Diphosphate + L-Glutamate <=> L-Glutamine + 5-Phospho-alpha-D-ribose 1-diphosphate + H2O (R01072, EC 2.4.2.14). Catalysed by amidophosphoribosyltransferase: purF (SMUFR_0027).
* L-Alanine <=> Pyruvate. L-Alanine + 2-Oxoglutarate <=> Pyruvate + L-Glutamate (R00258, EC 2.6.1.2). Catalysed by alanine-synthesizing transaminase: alaA (SMUFR_1591).
* 2-Oxosuccinamate => Oxaloacetate. 2-Oxosuccinamate + H2O <=> Oxaloacetate + Ammonia (R00348, EC 3.5.1.3). Catalysed by omega-amidase: mtnU.
* L-Asparagine => L-Aspartate. L-Asparagine + H2O <=> L-Aspartate + Ammonia (R00485, EC 3.5.1.1). Catalysed by L-asparaginase: ansA (SMUFR_1595).
* L-Asparagine => 2-Oxosuccinamate. L-Asparagine + 2-Oxo acid <=> 2-Oxosuccinamate + L-Amino acid (R01346, EC 2.6.1.14). Catalysed by asparagine---oxo-acid transaminase: SMUFR_1149.
* L-Aspartate => N6-(1,2-Dicarboxyethyl)-AMP. GTP + IMP + L-Aspartate <=> GDP + Orthophosphate + N6-(1,2-Dicarboxyethyl)-AMP (R01135, EC 6.3.4.4). Catalysed by adenylosuccinate synthase: purA (SMUFR_0226).
* N6-(1,2-Dicarboxyethyl)-AMP => Fumarate. N6-(1,2-Dicarboxyethyl)-AMP <=> Fumarate + AMP (R01083, EC 4.3.2.2). Catalysed by adenylosuccinate lyase: purB (SMUFR_0050).
* L-Aspartate => N-Carbamoyl-L-aspartate. Carbamoyl phosphate + L-Aspartate <=> Orthophosphate + N-Carbamoyl-L-aspartate (R01397, EC 2.1.3.2). Catalysed by aspartate carbamoyltransferase catalytic subunit: pyrB (SMUFR_0747).
* L-Aspartate => N-(L-Arginino)succinate. ATP + L-Citrulline + L-Aspartate <=> AMP + Diphosphate + N-(L-Arginino)succinate (R01954, EC 6.3.4.5). Catalysed by argininosuccinate synthase: argG (SMUFR_0282).
* N-(L-Arginino)succinate => Fumarate. N-(L-Arginino)succinate <=> Fumarate + L-Arginine (R01086, EC 4.3.2.1). Catalysed by argininosuccinate lyase: argH (SMUFR_0283).

This pathway is Alanine, aspartate and glutamate metabolism - Streptococcus mutans UA159-FR.
KEGG pathway smua00250
Class: Metabolism > Amino acid metabolism
